One subsystem of SRR22360817_bin.27 (ParkinsonLab/Chicken_microbiome), a genome-scale metabolic model of an organism or community that the file does not name: 9 reactions and 2 genes.

1. L-Tryptophan:2-oxoglutarate aminotransferase, EC 2.6.1.1, 2.6.1.57, 2.6.1.27
   2-Oxoglutarate + L-Tryptophan <-> L-Glutamate + Indolepyruvate  (cytosol)
   Genes: k141_52653_1279_155

2. 5-Hydroxy-L-tryptophan:2-oxoglutarate aminotransferase, EC 2.6.1.1, 2.6.1.57, 2.6.1.27
   2-Oxoglutarate + 5-Hydroxy-L-tryptophan <-> L-Glutamate + 5-Hydroxyindolepyruvate  (cytosol)
   Genes: k141_52653_1279_155

3. Indolelactate:NAD+ oxidoreductase, EC 1.1.1.110, 1.1.1.222
   NAD + Indolelactate <-> H+ + Indolepyruvate + NADH  (cytosol)
   Genes: k141_80437_3801_4763

4. Phenyllactate:NAD+ oxidoreductase, EC 1.1.1.110, 1.1.1.222
   NAD + PLCT <-> H+ + Phenylpyruvate + NADH  (cytosol)
   Genes: k141_80437_3801_4763

5. Phenyllactate:NADP+ oxidoreductase, EC 1.1.1.110, 1.1.1.222
   NADP + PLCT <-> H+ + Phenylpyruvate + NADPH  (cytosol)
   Genes: k141_80437_3801_4763

6. 4-hydroxyphenyllactate:NAD+ oxidoreductase, EC 1.1.1.110, 1.1.1.222
   NAD + HPL <-> H+ + NADH + p-hydroxyphenylpyruvate  (cytosol)
   Genes: k141_80437_3801_4763

7. (R)-3-(4-hydroxyphenyl)lactate:NAD+ 2-oxidoreductase, EC 1.1.1.110, 1.1.1.222
   NAD + (R)-3-(4-Hydroxyphenyl)lactate <-> H+ + NADH + p-hydroxyphenylpyruvate  (cytosol)
   Genes: k141_80437_3801_4763

8. 4-Hydroxyphenyllactate:NADP+ oxidoreductase, EC 1.1.1.110, 1.1.1.222
   NADP + HPL <-> H+ + p-hydroxyphenylpyruvate + NADPH  (cytosol)
   Genes: k141_80437_3801_4763

9. (R)-3-(4-hydroxyphenyl)lactate:NADP+ 2-oxidoreductase, EC 1.1.1.110, 1.1.1.222
   NADP + (R)-3-(4-Hydroxyphenyl)lactate <-> H+ + p-hydroxyphenylpyruvate + NADPH  (cytosol)
   Genes: k141_80437_3801_4763

Subsystem: PWY-8017-2